Unassigned in Bifidobacterium bifidum BGN4
Subsystem of AGORA 1.03 Bifidobacterium bifidum BGN4, a genome-scale metabolic model of Bifidobacterium bifidum BGN4. It holds 3 reactions and 2 genes.

- ATP + D-glycerate => 3-Phospho-D-glycerate + ADP + H+ in the cytosol. ATP:(R)-Glycerate 3-Phosphotransferase Ec:2.7.1.31, encoded by 484020.6.peg.1372.
- Isocitrate + NADP+ <=> oxalatosuccinate(3-) + H+ + NADPH in the cytosol. Isocitrate:NADP+ Oxidoreductase (Decarboxylating) Ec:1.1.1.42, encoded by 484020.6.peg.1018.
- oxalatosuccinate(3-) + H+ => 2-Oxoglutarate + CO2 in the cytosol. Oxalosuccinate:NADP+ Oxidoreductase (Decarboxylating) Ec:1.1.1.42, encoded by 484020.6.peg.1018.